One subsystem of Path2Models BMID000000142757, a genome-scale metabolic model of Rickettsia prowazekii str. NMRC Madrid E: 10 reactions and 14 genes.
The model assigns no subsystems; reactions are grouped by the KEGG pathway of their KEGG reaction, so a group may be only a fragment of its pathway. Arrows are two-way because the pipeline did not curate directions.

- H(+) + NADH(2-) + acetoacetyl-CoA(4-) <-> (S)-3-hydroxybutanoyl-CoA(4-) + NAD(+) in the intracellular. (S)-3-Hydroxybutanoyl-CoA:NAD+ oxidoreductase (EC 1.1.1.157, 1.1.1.211, 1.1.1.35), encoded by H374_5070. KEGG R01975.
- H2O + crotonoyl-CoA(4-) <-> (S)-3-hydroxybutanoyl-CoA(4-) in the intracellular. (S)-3-Hydroxybutanoyl-CoA hydro-lyase (EC 4.2.1.-, 4.2.1.116, 4.2.1.17, 4.2.1.55), encoded by H374_5070. KEGG R03026.
- (R)-3-hydroxybutanoyl-CoA(4-) <-> (S)-3-hydroxybutanoyl-CoA(4-) in the intracellular. (S)-3-Hydroxybutanoyl-CoA 3-epimerase (EC 5.1.2.3), encoded by H374_5070. KEGG R03276.
- H(+) + acetoacetyl-CoA(4-) + NADPH <-> (S)-3-hydroxybutanoyl-CoA(4-) + NADP(+) in the intracellular. (S)-3-Hydroxybutanoyl-CoA:NADP+ oxidoreductase (EC 1.1.1.157, 1.1.1.35), encoded by H374_5070. KEGG R01976.
- H(+) + acetoacetyl-CoA(4-) + NADPH <-> (R)-3-hydroxybutanoyl-CoA(4-) + NADP(+) in the intracellular. (R)-3-Hydroxybutanoyl-CoA:NADP+ oxidoreductase (EC 1.1.1.36), encoded by H374_1210. KEGG R01977.
- CoA + poly(3-hydroxybutyrate) <-> (R)-3-hydroxybutanoyl-CoA(4-) in the intracellular. R04254 (EC 2.3.1.-), encoded by H374_2260 or H374_3100. KEGG R04254.
- CoA + acetoacetyl-CoA(4-) <-> 2 acetyl-CoA(4-) in the intracellular. Acetyl-CoA:acetyl-CoA C-acetyltransferase (EC 2.3.1.16, 2.3.1.9), encoded by H374_3110. KEGG R00238.
- CoA + pyruvate <-> acetyl-CoA(4-) + formate in the intracellular. Acetyl-CoA:formate C-acetyltransferase (EC 1.97.1.4, 2.3.1.54), encoded by H374_2410 or H374_5380 or H374_6100 or H374_8280 or H374_8290. KEGG R00212.
- H(+) + CO(2) + reduced ferredoxin + acetyl-CoA(4-) <-> CoA + oxidized ferredoxin + pyruvate in the intracellular. pyruvate:ferredoxin 2-oxidoreductase (CoA-acetylating) (EC 1.2.7.-, 1.2.7.1), encoded by H374_2410 or H374_5380 or H374_6100 or H374_8280 or H374_8290. KEGG R01196.
- succinate(2-) + Ubiquinone <-> Ubiquinol + fumarate(2-) in the intracellular. Succinate:ubiquinone oxidoreductase (EC 1.3.5.1), encoded by H374_1120 or H374_280 or H374_290 or H374_300. KEGG R02164.

Subsystem: Butanoate metabolism